De Novo Triacylglycerol Biosynthesis TG(a-25:0/12:0/a-17:0) (SMP0110676, PW111719)

Organism: Bos taurus
Category: Metabolic

Reactions and transport
1. NADH + Dihydroxyacetone phosphate + Hydrogen Ion => NAD + Glycerol 3-phosphate; catalyst: Glycerol-3-phosphate dehydrogenase [NAD(+)], cytoplasmic (GPD1)
2. Anteisopentacosanoyl-CoA + Glycerol 3-phosphate => Coenzyme A + LPA(a-25:0/0:0); catalyst: Dihydroxyacetone phosphate acyltransferase (GNPAT)
3. Transport: LPA(a-25:0/0:0) [Mitochondrial Outer Membrane] => LPA(a-25:0/0:0) [Endoplasmic Reticulum Membrane]
4. LPA(a-25:0/0:0) + Lauroyl-CoA => Coenzyme A + PA(a-25:0/12:0); catalyst: 1-acyl-sn-glycerol-3-phosphate acyltransferase alpha (AGPAT1)
5. Water + PA(a-25:0/12:0) => Phosphate + DG(a-25:0/12:0/0:0); catalyst: Lipin 1 (LPIN1)
6. Anteisoheptadecanoyl-CoA + DG(a-25:0/12:0/0:0) => Coenzyme A + TG(a-25:0/12:0/a-17:0); catalyst: Diacylglycerol O-acyltransferase 1 (DGAT1)

Linked pathways
Glycolysis via Dihydroxyacetone phosphate

Proteins
Glycerol-3-phosphate dehydrogenase [NAD(+)], cytoplasmic (GPD1, Q5EA88); Dihydroxyacetone phosphate acyltransferase (GNPAT, A4IF87); Lipin 1 (LPIN1, E1BPE8); Diacylglycerol O-acyltransferase 1 (DGAT1, Q8MK44); 1-acyl-sn-glycerol-3-phosphate acyltransferase alpha (AGPAT1, Q95JH2)

Metabolites
Anteisoheptadecanoyl-CoA; Anteisopentacosanoyl-CoA; Coenzyme A; DG(a-25:0/12:0/0:0); Dihydroxyacetone phosphate; Glycerol 3-phosphate; Hydrogen Ion; LPA(a-25:0/0:0); Lauroyl-CoA; NAD; NADH; PA(a-25:0/12:0); Phosphate; TG(a-25:0/12:0/a-17:0); Water

Summary
A triglyceride (TG, triacylglycerol, TAG, or triacylglyceride) is an ester derived from glycerol and three fatty acids. Triglycerides are the main constituents of body fat in humans and other animals, as well as vegetable fat. They are also present in the blood to enable the bidirectional transference of adipose fat and blood glucose from the liver, and are a major component of human skin oils (Wikipedia). De novo biosynthesis of triglycerides is also known as the phosphatidic acid pathway, and it is mainly associated with the liver and adipose tissue. All membrane-localized enzymes are coloured dark green in the image. First, dihydroxyacetone phosphate (or glycerone phosphate) from glycolysis is used by the cytosolic enzyme glycerol-3-phosphate dehydrogenase [NAD(+)] to synthesize sn-glycerol 3-phosphate. Second, the mitochondrial outer membrane enzyme glycerol-3-phosphate acyltransferase esterifies an acyl-group to the sn-1 position of sn-glycerol 3-phosphate to form 1-acyl-sn-glycerol 3-phosphate (lysophosphatidic acid or LPA). The next three steps are localized to the endoplasmic reticulum membrane. The enzyme 1-acyl-sn-glycerol-3-phosphate acyltransferase converts LPA into phosphatidic acid (1,2-diacyl-sn-glycerol 3-phosphate) by esterifying an acyl-group to the sn-2 position of the glycerol backbone. Next, magnesium-dependent phosphatidate phosphatase catalyzes the conversion of phosphatidic acid into diacylglycerol. Last, the enzyme diacylglycerol O-acyltransferase synthesizes triacylglycerol from diacylglycerol and a fatty acyl-CoA.